Path2Models BMID000000140343: Terpenoid backbone biosynthesis
Organism: Haemophilus influenzae (strain PittGG)
15 reactions and 19 genes.
The model assigns no subsystems; reactions are grouped by the KEGG pathway of their KEGG reaction, so a group may be only a fragment of its pathway. Arrows are two-way because the pipeline did not curate directions.

1. Acetyl-CoA:acetyl-CoA C-acetyltransferase, EC 2.3.1.16, 2.3.1.9
   CoA + acetoacetyl-CoA(4-) <-> 2 acetyl-CoA(4-)  (intracellular)
   Genes: CGSHiGG_07350

2. 1-Deoxy-D-xylulose-5-phosphate pyruvate-lyase (carboxylating), EC 2.2.1.7
   H(+) + pyruvate + D-glyceraldehyde 3-phosphate <-> CO(2) + 1-deoxy-D-xylulose 5-phosphate(2-)  (intracellular)
   Genes: CGSHiGG_01080 or MetaCyc_GJA4_187_MONOMER

3. 1-Deoxy-D-xylulose-5-phosphate isomeroreductase, EC 1.1.1.267
   H(+) + NADPH + 1-deoxy-D-xylulose 5-phosphate(2-) <-> 2-C-methyl-D-erythritol 4-phosphate(2-) + NADP(+)  (intracellular)
   Genes: CGSHiGG_07530 or MetaCyc_GJA4_1332_MONOMER

4. CTP: 2-C-Methyl-D-erythritol 4-phosphate cytidylyltransferase, EC 2.7.7.60
   H(+) + diphosphate(3-) + 4-CDP-2-C-methyl-D-erythritol(2-) <-> H(+) + 2-C-methyl-D-erythritol 4-phosphate(2-) + CTP(3-)  (intracellular)
   Genes: CGSHiGG_06635 or MetaCyc_GJA4_1159_MONOMER

5. dimethyallyl diphosphate:NADP+ oxidoreductase, EC 1.17.1.2
   Dimethylallyl diphosphate + H2O + NADP(+) <-> H(+) + NADPH + 1-hydroxy-2-methyl-2-(E)-butenyl 4-diphosphate  (intracellular)
   Genes: CGSHiGG_08635 or MetaCyc_GJA4_1511_MONOMER or MetaCyc_GJA4_1515_MONOMER

6. (E)-4-hydroxy-3-methylbut-2-en-1-yl-diphosphate:oxidized ferredoxin oxidoreductase (hydrating), EC 1.17.7.1
   H(+) + 2-C-methyl-D-erythritol 2,4-cyclic diphosphate(2-) + 2 reduced ferredoxin <-> 2 oxidized ferredoxin + H2O + 1-hydroxy-2-methyl-2-(E)-butenyl 4-diphosphate  (intracellular)
   Genes: CGSHiGG_04650 or MetaCyc_GJA4_801_MONOMER

7. R08210, EC 1.17.1.2
   Dimethylallyl diphosphate + H2O + NAD(+) <-> H(+) + NADH(2-) + 1-hydroxy-2-methyl-2-(E)-butenyl 4-diphosphate  (intracellular)
   Genes: CGSHiGG_08635

8. isopentenyl-diphosphate:NAD(P)+ oxidoreductase, EC 1.17.1.2
   H2O + NADP(+) + Isopentenyl diphosphate <-> H(+) + NADPH + 1-hydroxy-2-methyl-2-(E)-butenyl 4-diphosphate  (intracellular)
   Genes: CGSHiGG_08635 or MetaCyc_GJA4_1511_MONOMER or MetaCyc_GJA4_1515_MONOMER

9. isopentenyl-diphosphate:NAD+ oxidoreductase, EC 1.17.1.2
   H2O + NAD(+) + Isopentenyl diphosphate <-> H(+) + NADH(2-) + 1-hydroxy-2-methyl-2-(E)-butenyl 4-diphosphate  (intracellular)
   Genes: CGSHiGG_08635

10. ATP:4-(Cytidine 5'-diphospho)-2-C-methyl-D-erythritol 2-phosphotransferase, EC 2.7.1.148
   H(+) + 4-CDP-2-C-methyl-D-erythritol 2-phosphate + ADP <-> 4-CDP-2-C-methyl-D-erythritol(2-) + ATP  (intracellular)
   Genes: CGSHiGG_10080 or MetaCyc_GJA4_1745_MONOMER

11. 2-Phospho-4-(cytidine 5'-diphospho)-2-C-methyl-D-erythritol CMP-lyase (cyclizing), EC 4.6.1.12
   4-CDP-2-C-methyl-D-erythritol 2-phosphate <-> 2-C-methyl-D-erythritol 2,4-cyclic diphosphate(2-) + CMP  (intracellular)
   Genes: CGSHiGG_06630 or MetaCyc_GJA4_1158_MONOMER

12. Isopentenyl-diphosphate delta3-delta2-isomerase, EC 5.3.3.2
   Dimethylallyl diphosphate <-> Isopentenyl diphosphate  (intracellular)

13. GPPSYN-RXN, EC 2.5.1.1, 2.5.1.10, 2.5.1.29
   Dimethylallyl diphosphate + Isopentenyl diphosphate <-> Geranyl diphosphate + diphosphate(3-)  (intracellular)
   Genes: CGSHiGG_01075

14. Geranyl-diphosphate:isopentenyl-diphosphate geranyltrans-transferase, EC 2.5.1.1, 2.5.1.10, 2.5.1.29
   Geranyl diphosphate + Isopentenyl diphosphate <-> diphosphate(3-) + Farnesyl diphosphate  (intracellular)
   Genes: CGSHiGG_01075

15. (2E,6E)-farnesyl-diphosphate:isopentenyl-diphosphate farnesyltranstransferase (adding 5 isopentenyl units), EC 2.5.1.90
   Farnesyl diphosphate + 5 Isopentenyl diphosphate <-> 5 diphosphate(3-) + all-trans-Octaprenyl diphosphate  (intracellular)
   Genes: CGSHiGG_07950 or MetaCyc_GJA4_1398_MONOMER

Genes: CGSHiGG_07350, CGSHiGG_01080, MetaCyc_GJA4_187_MONOMER, CGSHiGG_07530, MetaCyc_GJA4_1332_MONOMER, CGSHiGG_06635, MetaCyc_GJA4_1159_MONOMER, CGSHiGG_10080, MetaCyc_GJA4_1745_MONOMER, CGSHiGG_06630, MetaCyc_GJA4_1158_MONOMER, CGSHiGG_04650, MetaCyc_GJA4_801_MONOMER, CGSHiGG_08635, MetaCyc_GJA4_1511_MONOMER, MetaCyc_GJA4_1515_MONOMER, CGSHiGG_01075, CGSHiGG_07950, MetaCyc_GJA4_1398_MONOMER